One subsystem of SRR9222191.asm1 (Gibbons-Lab/2021_microbiome_course_data), a genome-scale metabolic model of an organism or community that the file does not name: 22 reactions and 1 gene.
The model file names no subsystems; reactions are grouped by the subsystem or pathway that their identifiers have in BiGG, VMH, KEGG or MetaCyc, so a group may be only a fragment of its pathway.

reaction | equation | compartment | EC | gene rule | PMID
3 Hydroxyacyl ACPCoA Transacylase | (R)-3-Hydroxyoctanoyl-[acyl-carrier protein] + CoA <-> Acyl carrier protein + (R)-Hydroxyoctanoyl-CoA | cytosol | - | - | -
3 hydroxyacyl Coa dehydratase   3R  3 hydroxyoctanoyl CoA | (R)-Hydroxyoctanoyl-CoA <-> H2O + Trans-Oct-2-enoyl-CoA | cytosol | - | - | -
3R  3 Hydroxyacyl CoANADP oxidoreductase | 3-Oxooctanoyl-CoA + H+ + NADPH <-> (R)-Hydroxyoctanoyl-CoA + NADP+ | cytosol | 1.1.1.36 | k79_132_23 | -
3R  3 Hydroxyacyl CoANADP oxidoreductase | 3-Oxodecanoyl-CoA + H+ + NADPH <-> (R)-Hydroxydecanoyl-CoA + NADP+ | cytosol | 1.1.1.36 | k79_132_23 | -
R  Hydroxyacyl CoANADP oxidoreductase | 3-Oxododecanoyl-CoA + H+ + NADPH <-> (R)-3-Hydroxydodecanoyl-CoA + NADP+ | cytosol | - | k79_132_23 | -
R  Hydroxyacyl CoANADP oxidoreductase | 3 oxo 5Z dodedecenyl CoA + H+ + NADPH <-> (R)-Hydroxydodecanoyl-5-en-CoA + NADP+ | cytosol | - | k79_132_23 | -
R  Hydroxyacyl CoANADP oxidoreductase | 3 oxo 6Z dodedecenyl CoA + H+ + NADPH <-> 3 hydroxy 6Z dodedecenyl CoA + NADP+ | cytosol | - | k79_132_23 | -
3R  3 Hydroxyacyl CoANADP oxidoreductase | 3-Oxotetradecanoyl-CoA + H+ + NADPH <-> (R)-3-hydroxytetradecanoyl-coa + NADP+ | cytosol | 1.1.1.36 | k79_132_23 | -
R  Hydroxyacyl CoANADP oxidoreductase | 3 oxo 5Z tetradecenyl CoA + H+ + NADPH <-> 3 hydroxy 5Z tetradecenyl CoA + NADP+ | cytosol | - | k79_132_23 | -
R  Hydroxyacyl CoANADP oxidoreductase | 3 oxo 7Z tetradecenyl CoA + H+ + NADPH <-> (R)-3-hydroxy-cis-myristol-7-eoyl-CoA + NADP+ | cytosol | - | k79_132_23 | -
R  Hydroxyacyl CoANADP oxidoreductase | 3 oxo 5Z 8Z tetradec dienyl CoA + H+ + NADPH <-> 3 hydroxy 5Z 8Z tetradecedienyl CoA + NADP+ | cytosol | - | k79_132_23 | -
3R  3 Hydroxyacyl CoANADP oxidoreductase | 3-Oxohexanoyl-CoA + H+ + NADPH <-> (R)-Hydroxyhexanoyl-CoA + NADP+ | cytosol | 1.1.1.36 | k79_132_23 | -
3R  3 Hydroxyacyl CoANADP oxidoreductase | 3 oxoheptanoyl CoA + H+ + NADPH <-> 3 Hydroxyheptanoyl CoA + NADP+ | cytosol | - | k79_132_23 | -
3R  3 Hydroxyacyl CoANADP oxidoreductase | 3 Oxononanoyl CoA + H+ + NADPH <-> 3 Hydroxynonanoyl CoA + NADP+ | cytosol | - | k79_132_23 | -
R  Hydroxyacyl CoANADP oxidoreductase | 3 Oxophenyldecanoyl CoA + H+ + NADPH <-> 3 Hydroxyphenyldecanoyl CoA + NADP+ | cytosol | - | k79_132_23 | -
R  Hydroxyacyl CoANADP oxidoreductase | 3 Oxophenylbutanoyl CoA + H+ + NADPH <-> 3 Hydroxyphenylbutanoyl CoA + NADP+ | cytosol | - | k79_132_23 | -
R  Hydroxyacyl CoANADP oxidoreductase | 3 Oxophenylpentanoyl CoA + H+ + NADPH <-> 3 Hydroxyphenylpentanoyl CoA + NADP+ | cytosol | - | k79_132_23 | -
R  Hydroxyacyl CoANADP oxidoreductase | 3 Oxophenylhexanoyl CoA + H+ + NADPH <-> 3 Hydroxyphenylhexanoyl CoA + NADP+ | cytosol | - | k79_132_23 | -
R  Hydroxyacyl CoANADP oxidoreductase | 3 Oxophenylheptanoyl CoA + H+ + NADPH <-> 3 Hydroxyphenylheptanoyl CoA + NADP+ | cytosol | - | k79_132_23 | -
R  Hydroxyacyl CoANADP oxidoreductase | 3 Oxophenyloctanoyl CoA + H+ + NADPH <-> 3 Hydroxyphenyloctanoyl CoA + NADP+ | cytosol | - | k79_132_23 | -
R  Hydroxyacyl CoANADP oxidoreductase | 3 Oxophenylnonanoyl CoA + H+ + NADPH <-> 3 Hydroxyphenylnonanoyl CoA + NADP+ | cytosol | - | k79_132_23 | -
R  Hydroxyacyl CoANADP oxidoreductase | 3 Oxo 6 acetylthiohexanoyl CoA + H+ + NADPH <-> 3 Hydroxy 6 acetylthiohexanoyl CoA + NADP+ | cytosol | - | k79_132_23 | -

Subsystem: PHAs Metabolism